urea cycle in an organism or community that the file does not name
Subsystem of Oxford Tomato Core Model (nadinetoepfer/mmon-gcm), a genome-scale metabolic model of an organism or community that the file does not name. It holds 5 reactions.

reaction | equation | compartment | EC | gene rule | PMID
6.3.4.16_RXN_p: 6.3.4.16-RXN:carbamoyl-phosphate synthetase I | 0.2 aATP + NH3 + 1.8 ATP + H2O + CARBON-DIOXIDE => Pi + CARBAMOYL-P + 2.8 H+ + 0.4 aADP + 1.6 ADP | plastid | 6.3.4.16 | - | -
ORNCARBAMTRANSFER_RXN_p: ORNCARBAMTRANSFER-RXN:Ornithine carbamoyltransferase | CARBAMOYL-P + L-ORNITHINE <=> H+ + L-CITRULLINE + Pi | plastid | 2.1.3.3 | - | -
ARGSUCCINSYN_RXN_p: ARGSUCCINSYN-RXN:argininosuccinate synthetase | 0.1 aATP + L-ASPARTATE + 0.9 ATP + L-CITRULLINE => 0.45 bPPI + 1.55 H+ + L-ARGININO-SUCCINATE + 0.55 PPi + AMP | plastid | 6.3.4.5 | - | -
ARGSUCCINLYA_RXN_p: ARGSUCCINLYA-RXN:Argininosuccinate lyase | L-ARGININO-SUCCINATE => 0.93 L-Arginine + Fumarate + 0.07 H+ + 0.07 ARG | plastid | 4.3.2.1 | - | -
ARGINASE_RXN_m: ARGINASE-RXN:Arginase | L-Arginine + H2O => L-ORNITHINE + Urea | mitochondrion | 3.5.3.1 | - | -